Path2Models BMID000000141999: Phenylalanine, tyrosine and tryptophan biosynthesis
Organism: Pseudomonas stutzeri (strain A1501)
31 reactions and 45 genes.
The model assigns no subsystems; reactions are grouped by the KEGG pathway of their KEGG reaction, so a group may be only a fragment of its pathway. Arrows are two-way because the pipeline did not curate directions.

1. L-serine hydro-lyase [adding 1-C-(indol-3-yl)glycerol 3-phosphate; L-tryptophan and glyceraldehyde-3-phosphate-forming], EC 4.2.1.20
   H2O + D-glyceraldehyde 3-phosphate + L-tryptophan zwitterion ⇌ L-serine + (1S,2R)-1-C-(indol-3-yl)glycerol 3-phosphate(2-)  (intracellular)
   Genes: PST_1743 or PST_2895 or PST_2896 or MetaCyc_GJER_1742_MONOMER or MetaCyc_GJER_2890_MONOMER or MetaCyc_GJER_2891_MONOMER

2. (1S,2R)-1-C-(indol-3-yl)glycerol 3-phosphate D-glyceraldehyde-3-phosphate-lyase, EC 4.1.2.8, 4.2.1.20
   indole + D-glyceraldehyde 3-phosphate ⇌ (1S,2R)-1-C-(indol-3-yl)glycerol 3-phosphate(2-)  (intracellular)
   Genes: PST_2896 or MetaCyc_GJER_1742_MONOMER or MetaCyc_GJER_2890_MONOMER or MetaCyc_GJER_2891_MONOMER

3. 1-(2-Carboxyphenylamino)-1-deoxy-D-ribulose-5-phosphate carboxy-lyase(cyclizing), EC 4.1.1.48
   H(+) + 1-(2-carboxylatophenylamino)-1-deoxy-D-ribulose 5-phosphate(3-) ⇌ CO(2) + H2O + (1S,2R)-1-C-(indol-3-yl)glycerol 3-phosphate(2-)  (intracellular)
   Genes: PST_0747 or MetaCyc_GJER_747_MONOMER

4. prephenate hydro-lyase (decarboxylating; phenylpyruvate-forming), EC 1.3.1.12, 4.2.1.51, 4.2.1.91
   H(+) + prephenate ⇌ CO(2) + H2O + keto-phenylpyruvate  (intracellular)
   Genes: PST_2341 or MetaCyc_GJER_2337_MONOMER

5. L-arogenate hydro-lyase (decarboxylating; L-phenylalanine-forming), EC 4.2.1.51, 4.2.1.91
   H(+) + L-arogenate(1-) ⇌ CO(2) + H2O + L-phenylalanine  (intracellular)
   Genes: PST_2341

6. L-arogenate:NAD+ oxidoreductase, EC 1.3.1.43, 1.3.1.79
   NADH(2-) + CO(2) + L-tyrosine zwitterion ⇌ L-arogenate(1-) + NAD(+)  (intracellular)
   Genes: MetaCyc_GJER_2335_MONOMER

7. L-arogenate:2-oxoglutarate aminotransferase, EC 2.6.1.57, 2.6.1.78
   oxaloacetate + L-arogenate(1-) ⇌ L-aspartate(1-) + prephenate  (intracellular)
   Genes: PST_2998 or PST_3564

8. Chorismate pyruvatemutase, EC 5.4.99.5
   chorismate(2-) ⇌ prephenate  (intracellular)
   Genes: PST_2341 or MetaCyc_GJER_2337_MONOMER

9. L-arogenate:2-oxoglutarate aminotransferase, EC 2.6.1.79
   2-oxoglutarate + L-arogenate(1-) ⇌ prephenate + L-glutamate  (intracellular)
   Genes: PST_2998 or PST_3564 or MetaCyc_GJER_3283_MONOMER

10. L-tyrosine:2-oxoglutarate aminotransferase, EC 2.6.1.1, 2.6.1.5, 2.6.1.57, 2.6.1.9
   2-oxoglutarate + L-tyrosine zwitterion ⇌ 3-(4-hydroxyphenyl)pyruvate + L-glutamate  (intracellular)
   Genes: PST_1047 or PST_2340 or PST_2998 or PST_3564

11. L-Tyrosine:oxygen oxidoreductase (deaminating), EC 1.4.3.2
   H(+) + H2O + dioxygen + L-tyrosine zwitterion ⇌ H(+) + NH4(+) + 3-(4-hydroxyphenyl)pyruvate + hydrogen peroxide  (intracellular)
   Genes: PST_1047 or PST_2340 or PST_2998 or PST_3564

12. L-tyrosine:pyruvate aminotransferase, EC 2.6.1.58
   pyruvate + L-tyrosine zwitterion ⇌ 3-(4-hydroxyphenyl)pyruvate + L-alanine zwitterion  (intracellular)
   Genes: PST_1047 or PST_2340 or PST_2998 or PST_3564

13. L-phenylalanine:pyruvate aminotransferase, EC 2.6.1.58
   pyruvate + L-phenylalanine ⇌ keto-phenylpyruvate + L-alanine zwitterion  (intracellular)
   Genes: PST_1047 or PST_2340 or PST_2998 or PST_3564

14. L-Phenylalanine:2-oxoglutarate aminotransferase, EC 2.6.1.1, 2.6.1.24, 2.6.1.42, 2.6.1.5, 2.6.1.57, 2.6.1.58, 2.6.1.60, 2.6.1.7, 2.6.1.9
   2-oxoglutarate + L-phenylalanine ⇌ keto-phenylpyruvate + L-glutamate  (intracellular)
   Genes: PST_2998 or PST_3564 or PST_1047 or PST_2340 or MetaCyc_GJER_2993_MONOMER or MetaCyc_GJER_3559_MONOMER

15. Chorismate pyruvate-lyase (amino-accepting), EC 4.1.3.27
   H(+) + anthranilate + pyruvate + L-glutamate ⇌ chorismate(2-) + L-glutamine zwitterion  (intracellular)
   Genes: PST_0744 or PST_0745 or MetaCyc_GJER_429_MONOMER or MetaCyc_GJER_744_MONOMER or MetaCyc_GJER_745_MONOMER

16. 5-O-(1-Carboxyvinyl)-3-phosphoshikimate phosphate-lyase (chorismate-forming), EC 4.2.3.5
   chorismate(2-) + phosphate ⇌ 5-O-(1-carboxylatovinyl)-3-phosphonatoshikimate  (intracellular)
   Genes: PST_2433 or MetaCyc_GJER_2429_MONOMER

17. Phosphoenolpyruvate:3-phosphoshikimate 5-O-(1-carboxyvinyl)-transferase, EC 2.5.1.19
   3-phosphoshikimate + phosphoenolpyruvate ⇌ 5-O-(1-carboxylatovinyl)-3-phosphonatoshikimate + phosphate  (intracellular)
   Genes: PST_2339 or MetaCyc_GJER_2335_MONOMER

18. chorismate pyruvate-lyase (amino-accepting; anthranilate-forming), EC 4.1.3.27
   H(+) + anthranilate + H2O + pyruvate ⇌ NH4(+) + chorismate(2-)  (intracellular)
   Genes: PST_0744 or PST_0745

19. L-phenylalanine:NAD+ oxidoreductase (deaminating), EC 1.4.1.20, 1.4.1.9
   H2O + NAD(+) + L-phenylalanine ⇌ H(+) + NADH(2-) + NH4(+) + keto-phenylpyruvate  (intracellular)
   Genes: PST_1047 or PST_2340 or PST_2998 or PST_3564

20. shikimate:NAD+ 3-oxidoreductase, EC 1.1.1.-, 1.1.1.25, 1.1.1.282
   H(+) + NADH(2-) + 3-Dehydroshikimate ⇌ shikimate + NAD(+)  (intracellular)
   Genes: PST_0027

21. ATP:shikimate 3-phosphotransferase, EC 2.7.1.71
   H(+) + 3-phosphoshikimate + ADP ⇌ ATP + shikimate  (intracellular)
   Genes: PST_0558 or MetaCyc_GJER_558_MONOMER

22. Shikimate:NADP+ 3-oxidoreductase, EC 1.1.1.25, 1.1.1.282
   H(+) + NADPH + 3-Dehydroshikimate ⇌ NADP(+) + shikimate  (intracellular)
   Genes: PST_0027 or MetaCyc_GJER_27_MONOMER

23. Shikimate:pyrroloquinoline-quinone 3-oxidoreductase, EC 1.1.5.8, 1.1.99.25
   3-Dehydroshikimate + pyrroloquinoline quinol(3-) ⇌ pyrroloquinoline quinone + shikimate  (intracellular)
   Genes: PST_0027

24. L-Phenylalanine:oxygen oxidoreductase (deaminating), EC 1.4.3.2
   H2O + dioxygen + L-phenylalanine ⇌ NH4(+) + keto-phenylpyruvate + hydrogen peroxide  (intracellular)
   Genes: PST_1047 or PST_2340 or PST_2998 or PST_3564

25. L-Phenylalanine,tetrahydrobiopterin:oxygen oxidoreductase (4-hydroxylating), EC 1.14.16.1
   5,6,7,8-tetrahydrobiopterin + dioxygen + L-phenylalanine ⇌ H2O + D-erythro-7,8-dihydrobiopterin + L-tyrosine zwitterion  (intracellular)
   Genes: PST_3562

26. L-serine hydro-lyase (adding indole; L-tryptophan-forming), EC 4.2.1.122, 4.2.1.20
   H2O + L-tryptophan zwitterion ⇌ indole + L-serine  (intracellular)
   Genes: PST_1743 or PST_2895 or PST_2896 or MetaCyc_GJER_1742_MONOMER or MetaCyc_GJER_2890_MONOMER or MetaCyc_GJER_2891_MONOMER

27. Phosphoenolpyruvate:D-erythrose-4-phosphate C-(1-carboxyvinyl)transferase (phosphate hydrolysing, 2-carboxy-2-oxoethyl-forming), EC 2.5.1.54, 4.1.2.15
   H2O + D-erythrose 4-phosphate(2-) + phosphoenolpyruvate ⇌ 7-phospho-2-dehydro-3-deoxy-D-arabino-heptonate + phosphate  (intracellular)
   Genes: PST_1277 or PST_2024 or PST_2510 or MetaCyc_GJER_2506_MONOMER or MetaCyc_GJER_1277_MONOMER or MetaCyc_GJER_2022_MONOMER

28. 2-Dehydro-3-deoxy-D-arabino-heptonate 7-phosphate phosphate-lyase (cyclyzing), EC 4.2.3.4, 4.6.1.3
   (-)-3-dehydroquinate + phosphate ⇌ 7-phospho-2-dehydro-3-deoxy-D-arabino-heptonate  (intracellular)
   Genes: PST_0559 or MetaCyc_GJER_559_MONOMER

29. N-(5-Phospho-D-ribosyl)anthranilate:pyrophosphate phosphoribosyl-transferase, EC 2.4.2.18
   anthranilate + 5-phosphoribosyl diphosphate ⇌ diphosphate(3-) + N-(5-phosphonato-beta-D-ribosyl)anthranilate  (intracellular)
   Genes: PST_0746 or MetaCyc_GJER_746_MONOMER

30. N-(5-Phospho-beta-D-ribosyl)anthranilate ketol-isomerase, EC 5.3.1.24
   N-(5-phosphonato-beta-D-ribosyl)anthranilate ⇌ 1-(2-carboxylatophenylamino)-1-deoxy-D-ribulose 5-phosphate(3-)  (intracellular)
   Genes: PST_1779 or MetaCyc_GJER_1778_MONOMER

31. 3-Dehydroquinate hydro-lyase, EC 4.2.1.10
   H2O + 3-Dehydroshikimate ⇌ (-)-3-dehydroquinate  (intracellular)
   Genes: PST_3272 or MetaCyc_GJER_3267_MONOMER